Lipoic acid metabolism in Escherichia coli O7:K1 (strain IAI39 / ExPEC)
Subsystem of Path2Models BMID000000140412, a genome-scale metabolic model of Escherichia coli O7:K1 (strain IAI39 / ExPEC). It holds 6 reactions and 4 genes.
The model assigns no subsystems; reactions are grouped by the KEGG pathway of their KEGG reaction, so a group may be only a fragment of its pathway. Arrows are two-way because the pipeline did not curate directions.

1. R07771, EC 2.7.7.63
   AMP + a [lipoyl-carrier protein] N6-lipoyl-L-lysine ⇌ lipoyl-AMP(1-) + apoprotein  (intracellular)
   Genes: ECIAI39_4918

2. ATP:lipoate adenylyltransferase, EC 2.7.7.63
   H(+) + lipoate + ATP ⇌ diphosphate(3-) + lipoyl-AMP(1-)  (intracellular)
   Genes: ECIAI39_4918 or MetaCyc_GJ8I_5081_MONOMER

3. lipoyl-[acp]:protein N6-lipoyltransferase, EC 2.3.1.181
   holo-[acyl-carrier protein] + a [lipoyl-carrier protein] N6-lipoyl-L-lysine ⇌ Lipoyl-[acp] + apoprotein  (intracellular)
   Genes: ECIAI39_0605

4. octanoyl-[acp]:sulfur sulfurtransferase, EC 2.8.1.8
   2 5'-deoxyadenosine + 2 L-methionine zwitterion + Lipoyl-[acp] ⇌ 2 S-adenosyl-L-methionine + 2 a sulfur acceptor + octanoyl-[acyl-carrier protein]  (intracellular)
   Genes: ECIAI39_0603

5. protein N6-(octanoyl)lysine:sulfur sulfurtransferase, EC 2.8.1.8
   2 5'-deoxyadenosine + 2 L-methionine zwitterion + a [lipoyl-carrier protein] N6-lipoyl-L-lysine ⇌ 2 S-adenosyl-L-methionine + Protein N6-(octanoyl)lysine + 2 a sulfur acceptor  (intracellular)
   Genes: ECIAI39_0603

6. octanoyl-[acp]:protein N6-octanoyltransferase, EC 2.3.1.181
   apoprotein + octanoyl-[acyl-carrier protein] ⇌ Protein N6-(octanoyl)lysine + holo-[acyl-carrier protein]  (intracellular)
   Genes: ECIAI39_0605